AGORA 1.03 Clostridium botulinum F str. 230613: Propanoate metabolism
Organism: Clostridium botulinum F str. 230613
8 reactions and 10 genes.

- 2-Hydroxybutyrate + Nicotinamide adenine dinucleotide <=> 2-Oxobutanoate + proton + Nicotinamide adenine dinucleotide - reduced in the cytosol. 2-Hydroxybutyrate:NAD+ Oxidoreductase (EC 1.1.1.27), encoded by g.3249.peg.624.
- 2-Oxobutanoate + Coenzyme A => Formate + Propanoyl-CoA in the cytosol. 2-Oxobutanoate formate lyase (EC 2.3.1, 2.3.1.54), encoded by g.3249.peg.2967 or g.3249.peg.2077 or g.3249.peg.1695.
- hydrogenphosphate + Propanoyl-CoA => Coenzyme A + Propanoyl phosphate in the cytosol. Phosphate acetyltransferase (EC 2.3.1.222, 2.3.1.8), encoded by g.3249.peg.1595.
- ADP + Propanoyl phosphate <=> ATP + propionate in the cytosol. Propionate kinase (EC 2.7.2.15), encoded by g.3249.peg.1937.
- (S)-methylmalonyl-CoA(5-) + pyruvate <=> Oxaloacetate + Propanoyl-CoA in the cytosol. S 2 Methyl 3 oxopropanoyl CoA pyruvate carboxyltransferase, encoded by g.3249.peg.2912.
- Malonyl-CoA + pyruvate <=> Acetyl-CoA + Oxaloacetate in the cytosol. Malonyl CoA pyruvate carboxytransferase, encoded by g.3249.peg.2912.
- acetoacetate + ATP + Coenzyme A => Acetoacetyl-CoA + AMP + Diphosphate in the cytosol. Acetoacetyl Coenzyme A:Acetate Coa-Transferase (EC 6.2.1.16), encoded by g.3249.peg.2927 or g.3249.peg.1085.
- Coenzyme A + 3-oxopropanoate + Nicotinamide adenine dinucleotide phosphate <=> proton + Malonyl-CoA + Nicotinamide adenine dinucleotide phosphate - reduced in the cytosol. 3-Oxopropanoate:NADP+ oxidoreductase (decarboxylating, CoA-acetylating), encoded by g.3249.peg.2896.